One subsystem of Model Exported from COBRA Toolbox (emilpaulitz/PCM), a genome-scale metabolic model of an organism or community that the file does not name: 4 reactions and 1 gene.

1. alpha-D-Glucose 6-phosphate ketol-isomerase, EC 5.3.1.9
   alpha-D-Glucose 6-phosphate ⇌ D-Fructose 6-phosphate  (chloroplast)
   Genes: ATAre_6_4G31580

2. D-mannose-6-phosphate aldose-ketose-isomerase, EC 5.3.1.8
   2 H+, proton + D-Mannose 6-phosphate ⇌ D-Fructose 6-phosphate  (chloroplast)
   Note: Evidence and GPR from Uniprot or BRENDA

3. D-mannose 6-phosphate 1,6-phosphomutase, EC 5.4.2.8
   2 H+, proton + D-Mannose 6-phosphate ⇌ D-Mannose 1-phosphate  (chloroplast)
   Note: Evidence and GPR from Uniprot or BRENDA

4. GTP:alpha-D-mannose-1-phosphate guanylyltransferase, EC 2.7.7.13
   Guanosine triphosphate + H+, proton + D-Mannose 1-phosphate → Diphosphate, Pyrophosphate + GDP-mannose  (chloroplast)
   Note: Imported from aragem model, gpr from Uniprot

Subsystem: MetaCyc:GDP-mannose biosynthesis